Cardiolipin Biosynthesis CL(12:0/a-15:0/i-17:0/i-19:0) (SMP0192327)

Organism: Homo sapiens
Category: Metabolite Pathway / Metabolic

Summary:
Cardiolipin (CL) is an important component of the inner mitochondrial membrane where it constitutes about 20% of the total lipid composition. It is essential for the optimal function of numerous enzymes that are involved in mitochondrial energy metabolism (Wikipedia). Cardiolipin biosynthesis occurs mainly in the mitochondria, but there also exists an alternative synthesis route for CDP-diacylglycerol that takes place in the endoplasmic reticulum. This second route may supplement this pathway. All membrane-localized enzymes are coloured dark green in the image. First, dihydroxyacetone phosphate (or glycerone phosphate) from glycolysis is used by the cytosolic enzyme glycerol-3-phosphate dehydrogenase [NAD(+)] to synthesize sn-glycerol 3-phosphate. Second, the mitochondrial outer membrane enzyme glycerol-3-phosphate acyltransferase esterifies an acyl-group to the sn-1 position of sn-glycerol 3-phosphate to form 1-acyl-sn-glycerol 3-phosphate (lysophosphatidic acid or LPA). Third, the enzyme 1-acyl-sn-glycerol-3-phosphate acyltransferase converts LPA into phosphatidic acid (PA or 1,2-diacyl-sn-glycerol 3-phosphate) by esterifying an acyl-group to the sn-2 position of the glycerol backbone. PA is then transferred to the inner mitochondrial membrane to continue cardiolipin synthesis. Fourth, magnesium-dependent phosphatidate cytidylyltransferase catalyzes the conversion of PA into CDP-diacylglycerol. Fifth, CDP-diacylglycerol--glycerol-3-phosphate 3-phosphatidyltransferase synthesizes phosphatidylglycerophosphate (PGP). Sixth, phosphatidylglycerophosphatase and protein-tyrosine phosphatase dephosphorylates PGP to form phosphatidylglycerol (PG). Last, cardiolipin synthase catalyzes the synthesis of cardiolipin by transferring a phosphatidyl group from a second CDP-diacylglycerol to PG. It requires a divalent metal cation cofactor.

Reactions among these elements:
1. Dihydroxyacetone phosphate + NADH => Glycerol 3-phosphate + NAD; enzyme: Glycerol-3-phosphate dehydrogenase [NAD(+)], cytoplasmic (GPD1)
2. Lauroyl-CoA + Glycerol 3-phosphate => Coenzyme A + LysoPA(12:0/0:0); enzyme: Glycerol-3-phosphate acyltransferase (GPAM), glycerol-3-phosphate acyltransferase

Proteins:
Glycerol-3-phosphate dehydrogenase [NAD(+)], cytoplasmic (GPD1, P21695); 1-Acyl-sn-glycerol-3-phosphate acyltransferase epsilon (AGPAT5, Q9NUQ2); Phosphatidate cytidylyltransferase 2 (CDS2, O95674); CDP-diacylglycerol--glycerol-3-phosphate 3-phosphatidyltransferase, mitochondrial (PGS1, Q32NB8); Phosphatidylglycerophosphatase and protein-tyrosine phosphatase 1 (PTPMT1, Q8WUK0); Cardiolipin synthase (CRLS1, Q9UJA2); Glycerol-3-phosphate acyltransferase

Genes in the diagram:
GPAM

Metabolites:
Anteisopentadecanoyl-CoA; CDP-DG(i-17:0/i-19:0); Coenzyme A; Cytidine monophosphate; Cytidine triphosphate; Dihydroxyacetone phosphate; Glycerol 3-phosphate; Hydrogen Ion; Lauroyl-CoA; LysoPA(12:0/0:0); NAD; NADH; PG(16:0/16:0); Phosphate; Pyrophosphate; Water

References:
PMID 16678169, PMID 21173190, PMID 22409430, PMID 16460752, PMID 24549054, PMID 7772607, PMID 14702039, PMID 17974005